Path2Models BMID000000140471: Propanoate metabolism
Organism: Cyanothece sp. (strain PCC 7822)
11 reactions and 13 genes.
The model assigns no subsystems; reactions are grouped by the KEGG pathway of their KEGG reaction, so a group may be only a fragment of its pathway. Arrows are two-way because the pipeline did not curate directions.

1. Acetyl-CoA:acetyl-CoA C-acetyltransferase (MNXR341_i), EC 2.3.1.16, 2.3.1.9
   CoA + acetoacetyl-CoA(4-) <-> 2 acetyl-CoA(4-)  (intracellular)
   Genes: Cyan7822_1326

2. Acetyl-CoA:carbon-dioxide ligase (ADP-forming) (MNXR358_i), EC 6.4.1.2
   H(+) + malonyl-CoA(5-) + ADP + phosphate <-> acetyl-CoA(4-) + ATP + bicarbonate  (intracellular)
   Genes: Cyan7822_2635 or Cyan7822_3259 or Cyan7822_4016 or Cyan7822_5591

3. propanoyl-CoA:formate C-propanoyltransferase (MNXR3938_i), EC 2.3.1.54
   formate + propionyl-CoA(4-) <-> CoA + 2-oxobutanoate  (intracellular)
   Genes: Cyan7822_2196

4. 2-Hydroxybutyrate:NAD+ oxidoreductase (MNXR96_i), EC 1.1.1.27
   H(+) + NADH(2-) + 2-oxobutanoate <-> 2-hydroxybutyrate + NAD(+)  (intracellular)
   Genes: Cyan7822_4413

5. (2S,3R)-3-Hydroxybutane-1,2,3-tricarboxylate hydro-lyase (MNXR3548_i), EC 4.2.1.99
   (2S,3R)-3-hydroxybutane-1,2,3-tricarboxylate <-> (Z)-but-2-ene-1,2,3-tricarboxylate + H2O  (intracellular)
   Genes: Cyan7822_0752

6. Propionyladenylate:CoA propionyltransferase (MNXR5630_i), EC 6.2.1.1, 6.2.1.17
   H(+) + AMP + propionyl-CoA(4-) <-> CoA + propanoyl-AMP(1-)  (intracellular)
   Genes: Cyan7822_0764

7. ATP:propanoate adenylyltransferase (MNXR5887_i), EC 2.8.3.1, 6.2.1.1, 6.2.1.17
   H(+) + ATP + propionate <-> diphosphate(3-) + propanoyl-AMP(1-)  (intracellular)
   Genes: Cyan7822_0764

8. ATP:propanoate phosphotransferase (MNXR4375_i), EC 2.7.2.1, 2.7.2.15
   ATP + propionate <-> propanoyl phosphate + ADP  (intracellular)
   Genes: Cyan7822_5235

9. Acetoacetate carboxy-lyase (acetone-forming) (MNXR472_i), EC 4.1.1.4
   H(+) + acetoacetate <-> CO(2) + acetone  (intracellular)
   Genes: MetaCyc_GJAC_5376_MONOMER

10. Succinate:CoA ligase (ADP-forming) (MNXR4958_i), EC 6.2.1.4, 6.2.1.5
   ADP + phosphate + succinyl-CoA(5-) <-> CoA + succinate(2-) + ATP  (intracellular)
   Genes: Cyan7822_3782 or Cyan7822_3783

11. Succinate:CoA ligase (GDP-forming) (MNXR55927_i), EC 6.2.1.4
   H(+) + CoA + succinate(2-) + GTP <-> GDP(2-) + phosphate + succinyl-CoA(5-)  (intracellular)
   Genes: Cyan7822_3782 or Cyan7822_3783

Genes: Cyan7822_3782, Cyan7822_3783, Cyan7822_1326, Cyan7822_2635, Cyan7822_3259, Cyan7822_4016, Cyan7822_5591, Cyan7822_2196, Cyan7822_0752, Cyan7822_0764, Cyan7822_5235, Cyan7822_4413, MetaCyc_GJAC_5376_MONOMER